One subsystem of SRR9220016.asm1 (Gibbons-Lab/2021_microbiome_course_data), a genome-scale metabolic model of an organism or community that the file does not name: 8 reactions and 8 genes.
The model file names no subsystems; reactions are grouped by the subsystem or pathway that their identifiers have in BiGG, VMH, KEGG or MetaCyc, so a group may be only a fragment of its pathway.

- Chorismate + Ammonium => Anthranilate + H2O + H+ + Pyruvate in the cytosol. Anthranilate synthase 2 (EC 4.1.3.27), encoded by k141_35_173 or k141_74_98 or (k141_35_173 and k141_74_98) or (k141_74_97 and k141_74_98).
- L-Glutamate + H+ + Prephenate <=> L-Arogenate + 2-Oxoglutarate in the cytosol. Prephenate transaminase, encoded by k141_113_152.
- L-Arogenate => CO2 + H2O + L-Phenylalanine in the cytosol. L-Arogenate hydro-lyase (EC 4.2.1.51, 4.2.1.91), encoded by k141_81_6.
- L-Phenylalanine <=> D-phenylalanine + 2 H+ in the cytosol. Phenylalanine racemase, no gene assigned.
- Pyrroloquinoline-quinone + Quinate <=> 3-Dehydroquinate + Reduced pyrroloquinoline-quinone in the cytosol. Quinate dehydrogenase  pyrroloquinoline quinone (EC 1.1.5.8, 1.1.99.25), encoded by k141_90_296.
- Nicotinamide adenine dinucleotide phosphate + Quinate <=> 3-Dehydroquinate + H+ + Nicotinamide adenine dinucleotide phosphate - reduced in the cytosol. Quinate dehydrogenase  NADP, encoded by k141_80_3.
- Pyrroloquinoline-quinone + Shikimate <=> 3-Dehydroshikimate + Reduced pyrroloquinoline-quinone in the cytosol. QSDH, encoded by k141_90_296.
- 3-Dehydroshikimate + H+ + Nicotinamide adenine dinucleotide - reduced => Nicotinamide adenine dinucleotide + Shikimate in the cytosol. SKDH_1, encoded by k141_40_278.

Subsystem: Phenylalanine, tyrosine and tryptophan biosynthesis